Citric acid cycle in Salmonella enterica subsp enterica serovar Typhimurium str STm1
Subsystem of AGORA2 Salmonella enterica subsp enterica serovar Typhimurium str STm1, a genome-scale metabolic model of Salmonella enterica subsp enterica serovar Typhimurium str STm1, version 2.01. It holds 23 reactions and 37 genes.

reaction | equation | compartment | EC | gene rule | PMID
aconitase (half-reaction A, Citrate hydro-lyase) | Citrate <=> cis-Aconitate + H2O | cytosol | 4.2.1.3 | B571_RS43855 or ((WP_000099475.1 or B571_RS45350) and B571_RS45350) | -
aconitase (half-reaction B, Isocitrate hydro-lyase) | cis-Aconitate + H2O <=> Isocitrate | cytosol | 4.2.1.3 | B571_RS43855 or (B571_RS45350 and (WP_000099475.1 or B571_RS45350)) | -
isocitrate dehydrogenase NAD irreversible | Isocitrate + NAD+ => 2-Oxoglutarate + CO2 + NADH | cytosol | - | - | -
2-oxoglutarate dehydrogenase | 2-Oxoglutarate + H+ + Thiamine diphosphate => 3-Carboxy-1-hydroxypropyl-ThPP + CO2 | cytosol | 1.2.4.2 | 1218143.3.770_11.peg or 1218143.3.771_12.peg | -
3-Carboxy-1-hydroxypropyl-ThPP:lipoamide | 3-Carboxy-1-hydroxypropyl-ThPP + lipoamide <=> S-Succinyldihydrolipoamide + Thiamine diphosphate | cytosol | 1.2.4.2 | 1218143.3.770_11.peg or 1218143.3.771_12.peg | -
Isocitrate Dehydrogenase (NADP) | Isocitrate + NADP+ => 2-Oxoglutarate + CO2 + NADPH | cytosol | 1.1.1.42 | 1218143.3.1251_7.peg | -
Isocitrate lyase | Isocitrate => glyoxylate + Succinate | cytosol | 4.1.3.1 | 1218143.3.4246_41.peg | -
succinate dehydrogenase | FAD + Succinate => FADH2 + Fumarate | cytosol | - | - | -
fumarate reductase | Fumarate + Menaquinol 8 => Menaquinone 8 + Succinate | cytosol | 1.3.99.1 | 1218143.3.4422_26.peg or 1218143.3.4423_24.peg | -
succinate dehydrogenase (irreversible) (menaquinone8) | Menaquinone 8 + Succinate => Fumarate + Menaquinol 8 | cytosol | - | 1218143.3.766_29.peg or 1218143.3.767_33.peg | -
fumarate reductase | 2-Demethylmenaquinol 8 + Fumarate => 2-Demethylmenaquinone 8 + Succinate | cytosol | 1.3.99.1 | 1218143.3.4422_26.peg or 1218143.3.4423_24.peg | -
succinate dehydrogenase (irreversible) | Ubiquinone-8 + Succinate => Fumarate + Ubiquinol-8 | cytosol | 1.3.5.2 | 1218143.3.766_29.peg or 1218143.3.767_33.peg | -
fumarate reductase | Fumarate + Ubiquinol-8 => Ubiquinone-8 + Succinate | cytosol | 1.3.99.1 | - | -
succinyl-CoA synthetase (ADP-forming) | ATP + CoA + Succinate <=> ADP + phosphate + Succinyl-CoA | cytosol | 6.2.1.5 | 1218143.3.772_21.peg or 1218143.3.773_20.peg | -
succinyl-CoA:enzyme N6-(dihydrolipoyl)lysine S-succinyltransferase, irreversible | dihydrolipoamide + Succinyl-CoA => S-Succinyldihydrolipoamide + CoA | cytosol | - | 1218143.3.770_11.peg or 1218143.3.771_12.peg | -
Fumarase | Fumarate + H2O <=> L-malate | cytosol | 4.2.1.2 | 1218143.3.1490_34.peg or 1218143.3.1491_36.peg or 1218143.3.4377_35.peg or 1218143.3.4408_36.peg | -
Malate Dehydrogenase | L-malate + NAD+ <=> H+ + NADH + Oxaloacetate | cytosol | 1.1.1.299, 1.1.1.37 | 1218143.3.3423_38.peg | -
ITP oxaloacetate carboxy lyase adding ITP phosphoenolpyruvate forming, irreversible | ITP(3-) + Oxaloacetate => CO2 + IDP(3-) + Phosphoenolpyruvate | cytosol | - | WP_001541625.1 or B571_RS29830 | -
Oxaloacetate synthase, reversible | Citrate + CoA + H+ <=> Acetyl-CoA + H2O + Oxaloacetate | cytosol | 2.3.3.1, 2.3.3.3, 4.1.3.7 | 1218143.3.765.peg | -
phosphoenolpyruvate carboxykinase | ATP + Oxaloacetate => ADP + CO2 + Phosphoenolpyruvate | cytosol | 4.1.1.49 | B571_RS28730 | -
malic enzyme (NAD) | L-malate + NAD+ => CO2 + NADH + Pyruvate | cytosol | 1.1.1.38 | WP_000450511.1 or B571_RS46050 | -
Citrate Lyase | Citrate => Acetate + Oxaloacetate | cytosol | 4.1.3.6 | (B571_RS35270 or B571_RS44340) or (B571_RS35275 or B571_RS44335) or (B571_RS44345 or B571_RS35265) | -
succinate dehyrdogenase | FADH2 + Ubiquinone-8 <=> FAD + Ubiquinol-8 | cytosol | 1.3.99.1 | ((B571_RS49320 or WP_000775561.1 or B571_RS34720) and (B571_RS49325 or B571_RS34715)) or B571_RS34730 or B571_RS34725 | -